1950536.0 (lanl/friendlyNets): Citrate cycle (TCA cycle)
Organism: Bacteroidales bacterium UBA4070
8 reactions and 9 genes.
The model file names no subsystems; reactions are grouped by the subsystem or pathway that their identifiers have in BiGG, VMH, KEGG or MetaCyc, so a group may be only a fragment of its pathway.

reaction | equation | compartment | EC | gene rule | PMID
(S)-malate:NAD+ oxidoreductase | L-Malate + NAD <-> NADH + Oxaloacetate + H+ | cytosol | 1.1.1.299, 1.1.1.37 | MDA3822586.1 | -
acetyl-CoA:oxaloacetate C-acetyltransferase (thioester-hydrolysing) | H2O + Acetyl-CoA + Oxaloacetate -> CoA + H+ + Citrate | cytosol | 2.3.3.1, 2.3.3.16, 2.3.3.3 | MDA3821017.1 or MDA3821109.1 | -
citrate hydro-lyase (cis-aconitate-forming) | Citrate <-> H2O + cis-Aconitate | cytosol | 4.2.1.3, 4.2.1.4 | MDA3821240.1 or MDA3823252.1 | -
isocitrate hydro-lyase (cis-aconitate-forming) | Isocitrate <-> cis-Aconitate + H2O | cytosol | 4.2.1.3 | MDA3821240.1 or MDA3823252.1 | -
Succinate:CoA ligase (ADP-forming) | ATP + CoA + Succinate -> Succinyl-CoA + ADP + Phosphate | cytosol | 6.2.1.5 | MDA3823080.1 | -
2-oxoglutarate:ferredoxin oxidoreductase (decarboxylating) | CoA + 2-Oxoglutarate + 2 Oxidizedferredoxin -> CO2 + H+ + Succinyl-CoA + 2 Reducedferredoxin | cytosol | 1.2.7.3 | MDA3823816.1 or MDA3823817.1 or MDA3823816.1 | -
3-Carboxy-1-hydroxypropyl-ThPP:lipoamde | 3-Carboxy-1-hydroxypropyl-ThPP + Lipoamide <-> S-Succinyldihydrolipoamide + TPP | cytosol | 1.2.4.2 | MDA3821465.1 | -
2-Oxoglutarate:Thiamin diphosphate 2-oxidoreductase(decarboxylating | 2-Oxoglutarate + TPP + H+ -> CO2 + 3-Carboxy-1-hydroxypropyl-ThPP | cytosol | 1.2.4.2 | MDA3821465.1 | -